One subsystem of Context-specific HBEC model from Recon3D via FASTCORE (MSBIDynamics/HMPV-Host-VBOF), a genome-scale metabolic model of Homo sapiens: 6 reactions and 11 genes.
The model file names no subsystems; reactions are grouped by the subsystem or pathway that their identifiers have in BiGG, VMH, KEGG or MetaCyc, so a group may be only a fragment of its pathway.

1. Choloyl-CoA:glycine N-choloyltransferase Bile acid biosynthesis / Taurine and hypotaurine metabolism EC:2.3.1.65
   Choloyl-CoA(4-) + Glycine <-> Coenzyme A + Glycocholate  (cytosol)
   Genes: BAAT

2. Propanoyl Coenzyme A:Acetyl Coenzyme A C-Acyltransferase Bile Acid Biosynthesis
   Chenodeoxycholoyl coenzyme a + 4 H+ + Propanoyl-CoA -> Coenzyme A + 3alpha,7alpha-Dihydroxy-5beta-cholestanoyl-CoA + H2O  (peroxisome/glyoxysome)
   Genes: (ACAA2 and HADHB) or (HADHB and ACAA1)

3. RE1804M
   Nicotinamide adenine dinucleotide + 3alpha,7alpha,26-Trihydroxy-5beta-cholestane <-> H+ + Nicotinamide adenine dinucleotide - reduced + 3alpha,7alpha-Dihydroxy-5beta-cholestan-26-al  (mitochondria)
   Genes: CYP27A1

4. Cholate Coenzyme A Ligase
   ATP + Coenzyme A + 3alpha,7alpha,12alpha-Trihydroxy-5beta-cholestanoate -> AMP + 3alpha,7alpha,12alpha-Trihydroxy-5beta-cholestanoyl-CoA + Diphosphate  (cytosol)
   Genes: SLC27A5 or SLC27A2

5. Propanoyl Coenzyme A C-Acyltransferase
   3alpha,7alpha,12alpha-Trihydroxy-5beta-24-oxocholestanoyl-CoA + Coenzyme A -> Choloyl-CoA(4-) + Propanoyl-CoA  (mitochondria)
   Genes: ACAA1 or SCP2 or MYO5B

6. Palmitoyl Coenzyme A Hydrolase
   Choloyl-CoA(4-) + H2O <-> Cholate c + Coenzyme A + H+  (mitochondria)
   Genes: ACOT2 or ACOT7

Genes: BAAT, ACAA2, HADHB, ACAA1, CYP27A1, ACOT2, ACOT7, SLC27A5, SLC27A2, SCP2, MYO5B

Subsystem: Bile acid synthesis